AGORA2 Salmonella enterica subsp enterica serovar Heidelberg str CFSAN00325: Arginine and proline metabolism
Organism: Salmonella enterica subsp enterica serovar Heidelberg str CFSAN00325
33 reactions and 32 genes.

1. 5-deoxyadenosine nuclosidase (5DOAN)
   5-Deoxyadenosine + Water => 5-deoxyribose + Adenine  (cytosol)

2. acetylornithine transaminase (ACOTA), EC 2.6.1.11
   N(2)-acetyl-L-ornithine + 2-Oxoglutarate <=> 2-acetamido-5-oxopentanoate + L-glutamate  (cytosol)
   Genes: 1182167.3.2449_7.peg
   MetaNetX MNXR30610

3. glutamate 5-kinase (GLU5K), EC 2.7.2.11
   ATP + L-glutamate => ADP + L-Glutamate 5-phosphate  (cytosol)
   Genes: 1182167.3.4674.peg
   MetaNetX MNXR32778

4. Glutamate-5-semialdehyde dehydrogenase, reversible (G5SDr), EC 1.2.1.41
   L-Glutamate 5-phosphate + proton + Nicotinamide adenine dinucleotide phosphate - reduced <=> L-Glutamate 5-semialdehyde + Nicotinamide adenine dinucleotide phosphate + hydrogenphosphate  (cytosol)
   Genes: 1182167.3.4673.peg
   MetaNetX MNXR2454

5. ornithine transacetylase (ORNTAC), EC 2.3.1.35
   N(2)-acetyl-L-ornithine + L-glutamate <=> N-acetyl-L-glutamate(2-) + Ornithine  (cytosol)
   Genes: 1182167.3.2450_17.peg
   MetaNetX MNXR32051

6. acetylglutamate kinase (ACGK), EC 2.7.2.8
   N-acetyl-L-glutamate(2-) + ATP => N-acetyl-L-gamma-glutamyl phosphate(3-) + ADP  (cytosol)
   Genes: CFSAN00325_RS35585
   MetaNetX MNXR382

7. Adenosylmethionine Decarboxylase (ADMDC), EC 4.1.1.50
   S-Adenosyl-L-methionine + proton => S-Adenosylmethioninamine + Carbon dioxide  (cytosol)
   Genes: CFSAN00325_RS36845
   Rhea 15984; KEGG R00178; MetaNetX MNXR95455

8. allophanate hydrolase (ALPHNH), EC 3.5.1.54
   Allophanate + Water + 3 proton => 2 Carbon dioxide + 2 Ammonium  (cytosol)
   Genes: CFSAN00325_RS43790 and CFSAN00325_RS43795
   MetaNetX MNXR81667

9. amidase (AMID), EC 3.5.1.4
   4-Guanidinobutanamide + Water => 4-Guanidinobutanoate + Ammonium  (cytosol)
   Genes: CFSAN00325_RS44210 or CFSAN00325_RS46055
   MetaNetX MNXR81677

10. amidase (AMID2), EC 3.5.1.4
   Water + 2-Phenylacetamide => Ammonium + phenylacetate  (cytosol)
   Genes: CFSAN00325_RS44210 or CFSAN00325_RS46055
   MetaNetX MNXR81678

11. amidase (AMID4), EC 3.5.1.4
   Acetamide + Water => Acetate + Ammonium  (cytosol)
   Genes: CFSAN00325_RS46055 or CFSAN00325_RS44210
   MetaNetX MNXR81680

12. amidase (AMID5), EC 3.5.1.4
   Acrylamide + Water => acrylate + Ammonium  (cytosol)
   Genes: CFSAN00325_RS46055 or CFSAN00325_RS44210
   MetaNetX MNXR81681

13. Arginine deiminase (ARGDA), EC 3.5.3.6
   L-arginine + Water => L-citrulline + Ammonium  (cytosol)
   Genes: CFSAN00325_RS40010
   MetaNetX MNXR81722

14. arginine decarboxylase (ARGDC), EC 4.1.1.19
   L-arginine + proton => agmatinium(2+) + Carbon dioxide  (cytosol)
   Genes: CFSAN00325_RS40745 or CFSAN00325_RS42570
   MetaNetX MNXR778

15. agmatinase (AGMT), EC 3.5.3.11
   agmatinium(2+) + Water => Putrescine + Urea  (cytosol)
   Genes: CFSAN00325_RS42525
   MetaNetX MNXR558

16. Putrescine Transaminase (PTRCTA), EC 2.6.1.29
   2-Oxoglutarate + Putrescine => 4-Aminobutanal + L-glutamate  (cytosol)
   Genes: CFSAN00325_RS43225
   MetaNetX MNXR32288

17. Arginine succinyltransferase (AST), EC 2.3.1.109
   L-arginine + Succinyl-CoA => Coenzyme A + proton + N2-Succinyl-L-arginine  (cytosol)
   Genes: CFSAN00325_RS37860
   MetaNetX MNXR879

18. Succinylarginine dihydrolase (SADH), EC 2.6.1.69
   2 Water + 2 proton + N2-Succinyl-L-arginine => Carbon dioxide + 2 Ammonium + N2-Succinyl-L-ornithine  (cytosol)
   Genes: CFSAN00325_RS37870
   MetaNetX MNXR84149

19. Succinylornithine transaminase (SOTA), EC 2.6.1.81
   2-Oxoglutarate + N2-Succinyl-L-ornithine => L-glutamate + N2-Succinyl-L-glutamate 5-semialdehyde  (cytosol)
   Genes: CFSAN00325_RS37855
   MetaNetX MNXR32423

20. Succinylglutamic semialdehyde dehydrogenase (SGSAD), EC 1.2.1.71
   Water + Nicotinamide adenine dinucleotide + N2-Succinyl-L-glutamate 5-semialdehyde => 2 proton + Nicotinamide adenine dinucleotide - reduced + N2-Succinyl-L-glutamate  (cytosol)
   Genes: CFSAN00325_RS37865
   MetaNetX MNXR4831

21. Succinylglutamate desuccinylase (SGDS), EC 3.5.1.96
   Water + N2-Succinyl-L-glutamate => L-glutamate + Succinate  (cytosol)
   Genes: CFSAN00325_RS37875
   MetaNetX MNXR32394

22. Carbamate kinase (CBMKr), EC 2.7.2.2
   ATP + Carbon dioxide + Ammonium <=> ADP + Carbamoyl phosphate + 2 proton  (cytosol)
   Genes: CFSAN00325_RS44690 or CFSAN00325_RS40015
   MetaNetX MNXR81878

23. L-Erythro-4-Hydroxyglutamate:2-Oxoglutarate Aminotransferase (EHGLAT), EC 2.6.1.1
   2-Oxoglutarate + erythro-4-hydroxy-L-glutamate(1-) => 4-hydroxy-2-oxoglutarate(2-) + L-glutamate  (cytosol)
   Genes: CFSAN00325_RS38780
   MetaNetX MNXR33771

24. 2-dehydro-3-deoxy-phosphogluconate aldolase (DDPGA), EC 4.1.2.14
   4-hydroxy-2-oxoglutarate(2-) <=> glyoxylate + Pyruvate  (cytosol)
   Genes: (CFSAN00325_RS40105 or CFSAN00325_RS31820 or CFSAN00325_RS27165) and CFSAN00325_RS31820
   MetaNetX MNXR1487

25. methylthioadenosine nucleosidase (MTAN), EC 3.2.2.16
   5-Methylthioadenosine + Water => 5-Methylthio-D-ribose + Adenine  (cytosol)
   Genes: CFSAN00325_RS36600 and CFSAN00325_RS36600
   MetaNetX MNXR3638

26. L-ProlineNADP+ 5-oxidoreductase (P5CRyr), EC 1.5.1.2
   Nicotinamide adenine dinucleotide phosphate + L-proline <=> 1-Pyrroline-5-carboxylate + 2 proton + Nicotinamide adenine dinucleotide phosphate - reduced  (cytosol)
   Genes: CFSAN00325_RS45410
   MetaNetX MNXR7299

27. L-ProlineNAD+ 5-Oxidoreductase (PRO1x), EC 1.5.1.2, 1.5.99.8
   Nicotinamide adenine dinucleotide + L-proline => 1-Pyrroline-5-carboxylate + 2 proton + Nicotinamide adenine dinucleotide - reduced  (cytosol)
   Genes: CFSAN00325_RS45410
   Rhea 14108; KEGG R01248; MetaNetX MNXR102303

28. Proline Dehydrogenase (PROD2), EC 1.5.-.-, 1.5.99.8
   Flavin adenine dinucleotide oxidized + L-proline => 1-Pyrroline-5-carboxylate + Flavin adenine dinucleotide reduced + proton  (cytosol)
   Genes: CFSAN00325_RS39015 or CFSAN00325_RS38135
   KEGG R10507; MetaNetX MNXR103187

29. Proline dehydrogenase (trans-4-Hydroxy-L-proline) (PROD3), EC 1.5.99.8
   trans-4-hydroxy-L-proline + Flavin adenine dinucleotide oxidized <=> L-1-Pyrroline-3-hydroxy-5-carboxylate + Flavin adenine dinucleotide reduced + proton  (cytosol)
   Genes: CFSAN00325_RS38135 or CFSAN00325_RS39015
   MetaNetX MNXR85051

30. Glutathionylspermidine amidase (GSPMDA), EC 3.5.1.78
   Glutathionylspermidine + Water => Reduced glutathione + Spermidine  (cytosol)
   Genes: CFSAN00325_RS42825
   MetaNetX MNXR2822

31. Glutathionylspermidine synthetase (GSPMDS), EC 6.3.1.8
   ATP + Reduced glutathione + Spermidine => ADP + Glutathionylspermidine + proton + hydrogenphosphate  (cytosol)
   Genes: CFSAN00325_RS42825
   MetaNetX MNXR2823

32. Spermidine acetyltransferase (SPMDAT1), EC 2.3.1.57
   Acetyl-CoA + Spermidine => N(1)-acetylspermidinium(2+) + Coenzyme A + proton  (cytosol)
   Genes: CFSAN00325_RS29030
   MetaNetX MNXR104491

33. Spermidine acetyltransferase (N8) (SPMDAT2), EC 2.3.1.57, 2.6.1.29
   Acetyl-CoA + Spermidine => Coenzyme A + proton + N(8)-acetylspermidinium(2+)  (cytosol)
   Genes: CFSAN00325_RS29030
   MetaNetX MNXR104492